Cardiolipin Biosynthesis CL(8:0/14:0/19:0/21:0) (SMP0308989)

Organism: Mus musculus
Category: Metabolite Pathway / Metabolic

Summary
Cardiolipin (CL) is an important component of the inner mitochondrial membrane where it constitutes about 20% of the total lipid composition. It is essential for the optimal function of numerous enzymes that are involved in mitochondrial energy metabolism (Wikipedia). Cardiolipin biosynthesis occurs mainly in the mitochondria, but there also exists an alternative synthesis route for CDP-diacylglycerol that takes place in the endoplasmic reticulum. This second route may supplement this pathway. All membrane-localized enzymes are coloured dark green in the image. First, dihydroxyacetone phosphate (or glycerone phosphate) from glycolysis is used by the cytosolic enzyme glycerol-3-phosphate dehydrogenase [NAD(+)] to synthesize sn-glycerol 3-phosphate. Second, the mitochondrial outer membrane enzyme glycerol-3-phosphate acyltransferase esterifies an acyl-group to the sn-1 position of sn-glycerol 3-phosphate to form 1-acyl-sn-glycerol 3-phosphate (lysophosphatidic acid or LPA). Third, the enzyme 1-acyl-sn-glycerol-3-phosphate acyltransferase converts LPA into phosphatidic acid (PA or 1,2-diacyl-sn-glycerol 3-phosphate) by esterifying an acyl-group to the sn-2 position of the glycerol backbone. PA is then transferred to the inner mitochondrial membrane to continue cardiolipin synthesis. Fourth, magnesium-dependent phosphatidate cytidylyltransferase catalyzes the conversion of PA into CDP-diacylglycerol. Fifth, CDP-diacylglycerol--glycerol-3-phosphate 3-phosphatidyltransferase synthesizes phosphatidylglycerophosphate (PGP). Sixth, phosphatidylglycerophosphatase and protein-tyrosine phosphatase dephosphorylates PGP to form phosphatidylglycerol (PG). Last, cardiolipin synthase catalyzes the synthesis of cardiolipin by transferring a phosphatidyl group from a second CDP-diacylglycerol to PG. It requires a divalent metal cation cofactor.

References
PMID 3027100, PMID 3755721, PMID 3015943, PMID 1721057, PMID 16682971, PMID 16141072